A KEGG organism pathway
Organism: Mongoliitalea daihaiensis (Prokaryotes > Bacteria > Bacteroidota > Mongoliitalea) (part 2 of 3)
Projected from a reference pathway through KEGG orthologs, so not all of it need apply to this organism.

Reaction sequence 15 (genes listed for only part of it):
(6) 2-C-Methyl-D-erythritol 2,4-cyclodiphosphate <=> 1-Hydroxy-2-methyl-2-butenyl 4-diphosphate. 2-C-Methyl-D-erythritol 2,4-cyclodiphosphate + 2 Reduced ferredoxin <=> 1-Hydroxy-2-methyl-2-butenyl 4-diphosphate + H2O + 2 Oxidized ferredoxin (R08689, EC 1.17.7.1). Catalysed by (E)-4-hydroxy-3-methylbut-2-enyl-diphosphate synthase: ispG (IPZ59_10490). Alternatively: 1-Hydroxy-2-methyl-2-butenyl 4-diphosphate + H2O + Oxidized flavodoxin <=> 2-C-Methyl-D-erythritol 2,4-cyclodiphosphate + Reduced flavodoxin (R10859, EC 1.17.7.3). Catalysed by (E)-4-hydroxy-3-methylbut-2-enyl-diphosphate synthase: ispG.
(7) 1-Hydroxy-2-methyl-2-butenyl 4-diphosphate <=> Isopentenyl diphosphate. 1-Hydroxy-2-methyl-2-butenyl 4-diphosphate + 2 Reduced ferredoxin + 2 H+ <=> Isopentenyl diphosphate + 2 Oxidized ferredoxin + H2O (R05884, EC 1.17.7.4). Catalysed by 4-hydroxy-3-methylbut-2-en-1-yl diphosphate reductase: IPZ59_01770, IPZ59_03510.
(8) Isopentenyl diphosphate <=> Dimethylallyl diphosphate. Reaction R01123. No gene is listed for this step.

Reaction sequence 16 (genes listed for only part of it):
(1) L-Glutamyl-tRNA(Glu) <=> (S)-4-Amino-5-oxopentanoate. Reaction R04109 (IPZ59_10520), as in step 2 of reaction sequence 1.
(2) (S)-4-Amino-5-oxopentanoate <=> 5-Aminolevulinate. Reaction R02272 (hemL), as in step 3 of reaction sequence 1.
(3) 5-Aminolevulinate <=> Porphobilinogen. Reaction R00036 (hemB), as in step 4 of reaction sequence 1.
(4) Porphobilinogen <=> Hydroxymethylbilane. Reaction R00084 (hemC), as in step 5 of reaction sequence 1.
(5) Hydroxymethylbilane <=> Uroporphyrinogen III. Reaction R03165 (IPZ59_06565), as in step 6 of reaction sequence 1.
(6) Uroporphyrinogen III <=> Precorrin 2. 2 S-Adenosyl-L-methionine + Uroporphyrinogen III <=> 2 S-Adenosyl-L-homocysteine + Precorrin 2 (R03194, EC 2.1.1.107). Catalysed by uroporphyrin-III C-methyltransferase: cobA (IPZ59_10080).
(7) Precorrin 2 <=> Sirohydrochlorin. Precorrin 2 + NAD+ <=> Sirohydrochlorin + NADH + H+ (R03947, EC 1.3.1.76). Catalysed by precorrin-2 dehydrogenase: IPZ59_10085.
(8) Sirohydrochlorin <=> Siroheme. Reaction R02864. No gene is listed for this step.

Reaction sequence 17 (genes listed for only part of it):
(1) Phosphoenolpyruvate + D-Erythrose 4-phosphate <=> 2-Dehydro-3-deoxy-D-arabino-heptonate 7-phosphate. Phosphoenolpyruvate + D-Erythrose 4-phosphate + H2O <=> 2-Dehydro-3-deoxy-D-arabino-heptonate 7-phosphate + Orthophosphate (R01826, EC 2.5.1.54). Catalysed by 3-deoxy-7-phosphoheptulonate synthase: aroF (IPZ59_13550).
(2) 2-Dehydro-3-deoxy-D-arabino-heptonate 7-phosphate <=> 3-Dehydroquinate. 2-Dehydro-3-deoxy-D-arabino-heptonate 7-phosphate <=> 3-Dehydroquinate + Orthophosphate (R03083, EC 4.2.3.4). Catalysed by 3-dehydroquinate synthase: aroB (IPZ59_18030).
(3) 3-Dehydroquinate <=> 3-Dehydroshikimate. 3-Dehydroquinate <=> 3-Dehydroshikimate + H2O (R03084, EC 4.2.1.10). Catalysed by 3-dehydroquinate dehydratase II: aroQ (IPZ59_02980).
(4) 3-Dehydroshikimate <=> Shikimate. Reaction R02413. No gene is listed for this step.
(5) Shikimate <=> Shikimate 3-phosphate. ATP + Shikimate <=> ADP + Shikimate 3-phosphate (R02412, EC 2.7.1.71). Catalysed by shikimate kinase: IPZ59_10555.
(6) Shikimate 3-phosphate <=> 5-O-(1-Carboxyvinyl)-3-phosphoshikimate. Phosphoenolpyruvate + Shikimate 3-phosphate <=> Orthophosphate + 5-O-(1-Carboxyvinyl)-3-phosphoshikimate (R03460, EC 2.5.1.19). Catalysed by 3-phosphoshikimate 1-carboxyvinyltransferase: IPZ59_18025.
(7) 5-O-(1-Carboxyvinyl)-3-phosphoshikimate <=> Chorismate. 5-O-(1-Carboxyvinyl)-3-phosphoshikimate <=> Chorismate + Orthophosphate (R01714, EC 4.2.3.5). Catalysed by chorismate synthase: aroC (IPZ59_06205).

Reaction sequence 18 (genes listed for only part of it):
(1) L-Valine <=> 3-Methyl-2-oxobutanoic acid. Reaction R01214 (IPZ59_10935, IPZ59_18570), as in step 5 of reaction sequence 2.
(2) 3-Methyl-2-oxobutanoic acid <=> 2-Dehydropantoate. 5,10-Methylenetetrahydrofolate + 3-Methyl-2-oxobutanoic acid + H2O <=> Tetrahydrofolate + 2-Dehydropantoate (R01226, EC 2.1.2.11). Catalysed by 3-methyl-2-oxobutanoate hydroxymethyltransferase: panB (IPZ59_08720).
(3) 2-Dehydropantoate <=> (R)-Pantoate. Reaction R02472. No gene is listed for this step.
(4) New starting compound: L-Aspartate <=> beta-Alanine. L-Aspartate <=> beta-Alanine + CO2 (R00489, EC 4.1.1.11). Catalysed by aspartate 1-decarboxylase: IPZ59_06485; tyrosine decarboxylase / aspartate 1-decarboxylase: IPZ59_03945.
(5) (R)-Pantoate + beta-Alanine <=> Pantothenate. ATP + (R)-Pantoate + beta-Alanine <=> AMP + Diphosphate + Pantothenate (R02473, EC 6.3.2.1). Catalysed by pantoate--beta-alanine ligase: IPZ59_06480.

Reaction sequence 19 (genes listed for only part of it):
(1) Ammonia <=> L-Glutamine. ATP + L-Glutamate + Ammonia <=> ADP + Orthophosphate + L-Glutamine (R00253, EC 6.3.1.2). Catalysed by glutamine synthetase: IPZ59_10325.
(2) L-Glutamine <=> Carbamoyl phosphate. 2 ATP + L-Glutamine + HCO3- + H2O <=> 2 ADP + Orthophosphate + L-Glutamate + Carbamoyl phosphate (R00575, EC 6.3.5.5). Catalysed by carbamoyl-phosphate synthase large subunit: carB (IPZ59_02720); carbamoyl-phosphate synthase small subunit: carA (IPZ59_09285).
(3) Carbamoyl phosphate <=> L-Citrulline. Reaction R01398. No gene is listed for this step.
(4) L-Citrulline <=> N-(L-Arginino)succinate. ATP + L-Citrulline + L-Aspartate <=> AMP + Diphosphate + N-(L-Arginino)succinate (R01954, EC 6.3.4.5). Catalysed by argininosuccinate synthase: IPZ59_13715.
(5) N-(L-Arginino)succinate <=> L-Arginine. N-(L-Arginino)succinate <=> Fumarate + L-Arginine (R01086, EC 4.3.2.1). Catalysed by argininosuccinate lyase: argH (IPZ59_13685).
(6) L-Arginine <=> CO2 + Ammonia. Reaction R13308. No gene is listed for this step.

Reaction sequence 20:
(1) Chorismate <=> Prephenate (R01715, EC 5.4.99.5). Catalysed by chorismate mutase: IPZ59_18035, IPZ59_18620.
(2) Prephenate <=> Phenylpyruvate. Prephenate <=> Phenylpyruvate + H2O + CO2 (R01373, EC 4.2.1.51). Catalysed by prephenate dehydratase: IPZ59_18020.
(3) Phenylpyruvate <=> L-Phenylalanine. L-Phenylalanine + 2-Oxoglutarate <=> Phenylpyruvate + L-Glutamate (R00694, EC 2.6.1.1, 2.6.1.9). Catalysed by aspartate aminotransferase: IPZ59_19715; histidinol-phosphate aminotransferase: IPZ59_13805, hisC, IPZ59_17575.

Reaction sequence 21:
(1) Dimethylallyl diphosphate + Isopentenyl diphosphate <=> Geranyl diphosphate. Dimethylallyl diphosphate + Isopentenyl diphosphate <=> Diphosphate + Geranyl diphosphate (R01658, EC 2.5.1.1). Catalysed by geranylgeranyl diphosphate synthase, type II: IPZ59_02095.
(2) Geranyl diphosphate + Isopentenyl diphosphate <=> trans,trans-Farnesyl diphosphate. Geranyl diphosphate + Isopentenyl diphosphate <=> Diphosphate + trans,trans-Farnesyl diphosphate (R02003, EC 2.5.1.10). Catalysed by geranylgeranyl diphosphate synthase, type II: IPZ59_02095.
(3) trans,trans-Farnesyl diphosphate + Isopentenyl diphosphate <=> Geranylgeranyl diphosphate. trans,trans-Farnesyl diphosphate + Isopentenyl diphosphate <=> Diphosphate + Geranylgeranyl diphosphate (R02061, EC 2.5.1.29). Catalysed by geranylgeranyl diphosphate synthase, type II: IPZ59_02095.

Reaction sequence 22 (genes listed for only part of it):
(1) D-Glucose 1-phosphate <=> ADP-glucose. Reaction R00948. No gene is listed for this step.
(2) ADP-glucose <=> Amylose. ADP-glucose + Amylose <=> ADP + Amylose (R02421, EC 2.4.1.21). Catalysed by starch synthase: IPZ59_06475.
(3) Amylose <=> Starch (R02110, EC 2.4.1.18). Catalysed by 1,4-alpha-glucan branching enzyme: IPZ59_15800.
(4) Starch <=> Maltodextrin. Starch + n H2O <=> (n+1) Maltodextrin (R11261, EC 3.2.1.68). Catalysed by isoamylase: glgX (IPZ59_13075).
(5) Maltodextrin <=> 1-alpha-D-[(1->4)-alpha-D-Glucosyl](n-1)-alpha-D-glucopyranoside. Reaction R01824. No gene is listed for this step.
(6) 1-alpha-D-[(1->4)-alpha-D-Glucosyl](n-1)-alpha-D-glucopyranoside <=> alpha,alpha-Trehalose. Reaction R11256. No gene is listed for this step.

Reaction sequence 23 (genes listed for only part of it):
(1) Lycopene <=> delta-Carotene. Reaction R06963. No gene is listed for this step.
(2) delta-Carotene <=> alpha-Carotene (R06962, EC 5.5.1.19). Catalysed by lycopene beta-cyclase: IPZ59_03660, IPZ59_15075.
(3) alpha-Carotene <=> Zeinoxanthin. alpha-Carotene + 2 Reduced ferredoxin + H+ + Oxygen <=> Zeinoxanthin + 2 Oxidized ferredoxin + H2O (R07530, EC 1.14.15.24). Catalysed by beta-carotene 3-hydroxylase: IPZ59_03485.
(4) Zeinoxanthin <=> Lutein. Reaction R07531. No gene is listed for this step.

Further reactions:
* OPC8-CoA <=> trans-2-Enoyl-OPC8-CoA. OPC8-CoA + FAD <=> trans-2-Enoyl-OPC8-CoA + FADH2 (R07888, EC 1.3.3.6). Catalysed by acyl-CoA oxidase: IPZ59_04575.
* 3-Oxo-OPC8-CoA <=> OPC6-CoA. OPC6-CoA + Acetyl-CoA <=> CoA + 3-Oxo-OPC8-CoA (R07891, EC 2.3.1.16). Catalysed by acetyl-CoA acyltransferase: IPZ59_04770.
* OPC6-CoA <=> trans-2-Enoyl-OPC6-CoA. OPC6-CoA + FAD <=> trans-2-Enoyl-OPC6-CoA + FADH2 (R07892, EC 1.3.3.6). Catalysed by acyl-CoA oxidase: IPZ59_04575.
* 3-Oxo-OPC6-CoA <=> OPC4-CoA. OPC4-CoA + Acetyl-CoA <=> CoA + 3-Oxo-OPC6-CoA (R07895, EC 2.3.1.16). Catalysed by acetyl-CoA acyltransferase: IPZ59_04770.
* OPC4-CoA <=> trans-2-Enoyl-OPC4-CoA. OPC4-CoA + FAD <=> trans-2-Enoyl-OPC4-CoA + FADH2 (R07896, EC 1.3.3.6). Catalysed by acyl-CoA oxidase: IPZ59_04575.
* 3-Oxo-OPC4-CoA <=> (+)-7-Isojasmonic acid CoA. (+)-7-Isojasmonic acid CoA + Acetyl-CoA <=> CoA + 3-Oxo-OPC4-CoA (R07899, EC 2.3.1.16). Catalysed by acetyl-CoA acyltransferase: IPZ59_04770.
* Acetyl-CoA <=> Acetoacetyl-CoA. 2 Acetyl-CoA <=> CoA + Acetoacetyl-CoA (R00238, EC 2.3.1.16, 2.3.1.9). Catalysed by acetyl-CoA C-acetyltransferase: IPZ59_13945; acetyl-CoA acyltransferase: IPZ59_04770.
* Glycine <=> L-Serine. 5,10-Methylenetetrahydrofolate + Glycine + H2O <=> Tetrahydrofolate + L-Serine (R00945, EC 2.1.2.1). Catalysed by glycine hydroxymethyltransferase: IPZ59_09445.
* Hydroxypyruvate <=> D-Glycerate. D-Glycerate + NAD+ <=> Hydroxypyruvate + NADH + H+ (R01388, EC 1.1.1.81). Catalysed by glyoxylate/hydroxypyruvate reductase: IPZ59_15965.
* Hydroxypyruvate <=> D-Glycerate. D-Glycerate + NADP+ <=> Hydroxypyruvate + NADPH + H+ (R01392, EC 1.1.1.79, 1.1.1.81). Catalysed by glyoxylate/hydroxypyruvate reductase: IPZ59_15965.
* Glycine <=> Ammonia. Glycine + Tetrahydrofolate + NAD+ <=> 5,10-Methylenetetrahydrofolate + Ammonia + CO2 + NADH + H+ (R01221, EC 1.4.1.27). Catalysed by glycine cleavage system P protein (glycine dehydrogenase): gcvP (IPZ59_02810); dihydrolipoyl dehydrogenase: lpdA (IPZ59_07860), lpdA (IPZ59_09575); glycine cleavage system T protein (aminomethyltransferase): gcvT (IPZ59_10955); glycine cleavage system H protein: gcvH (IPZ59_10680).
* 2-Methoxy-6-all-trans-polyprenyl-1,4-benzoquinol <=> 5-Methoxy-2-methyl-3-(all-trans-polyprenyl)benzene-1,4-diol. S-Adenosyl-L-methionine + 2-Methoxy-6-all-trans-polyprenyl-1,4-benzoquinol <=> S-Adenosyl-L-homocysteine + 5-Methoxy-2-methyl-3-(all-trans-polyprenyl)benzene-1,4-diol (R09737, EC 2.1.1.201). Catalysed by demethylmenaquinone methyltransferase / 2-methoxy-6-polyprenyl-1,4-benzoquinol methylase: ubiE.
* D-Mannose 6-phosphate <=> D-Mannose 1-phosphate (R01818, EC 5.4.2.8). Catalysed by phosphomannomutase: glmM (IPZ59_04440).
* D-Mannose 1-phosphate <=> GDP-mannose. GTP + D-Mannose 1-phosphate <=> Diphosphate + GDP-mannose (R00885, EC 2.7.7.13). Catalysed by mannose-1-phosphate guanylyltransferase: IPZ59_17220, IPZ59_17735.
* Anthraniloyl-CoA <=> 2-Methylquinolin-4-ol. Anthraniloyl-CoA + 2 Malonyl-CoA <=> 2-Methylquinolin-4-ol + 3 CO2 + 3 CoA (R12049, EC 2.3.1.-). Catalysed by acyl carrier protein: IPZ59_17665.
* Indoleglycerol phosphate <=> Indole. Indoleglycerol phosphate <=> Indole + D-Glyceraldehyde 3-phosphate (R02340, EC 4.2.1.20). Catalysed by tryptophan synthase alpha chain: IPZ59_13545; tryptophan synthase beta chain: trpB.
* L-Methionine <=> S-Adenosyl-L-methionine. Orthophosphate + Diphosphate + S-Adenosyl-L-methionine <=> ATP + L-Methionine + H2O (R00177, EC 2.5.1.6). Catalysed by S-adenosylmethionine synthetase: IPZ59_07680.
* L-Serine <=> O-Acetyl-L-serine. L-Serine + Acetyl-CoA <=> O-Acetyl-L-serine + CoA (R00586, EC 2.3.1.30). Catalysed by serine O-acetyltransferase: IPZ59_01000.
* L-Ornithine <=> D-Ornithine (R00672, EC 5.1.1.12). Catalysed by ornithine racemase: IPZ59_00690.
* L-Arogenate <=> L-Phenylalanine. L-Arogenate <=> L-Phenylalanine + H2O + CO2 (R00691, EC 4.2.1.51). Catalysed by prephenate dehydratase: IPZ59_18020.
* L-Histidine => Hercynine. L-Histidine + 3 S-Adenosyl-L-methionine + H+ <=> Hercynine + 3 S-Adenosyl-L-homocysteine (R01169, EC 2.1.1.44). Catalysed by L-histidine Nalpha-methyltransferase: egtD (IPZ59_03870).
* trans,trans-Farnesyl diphosphate <=> di-trans,poly-cis-Undecaprenyl diphosphate. trans,trans-Farnesyl diphosphate + 8 Isopentenyl diphosphate <=> di-trans,poly-cis-Undecaprenyl diphosphate + 8 Diphosphate (R06447, EC 2.5.1.31). Catalysed by undecaprenyl diphosphate synthase: IPZ59_06700.
* trans,trans-Farnesyl diphosphate <=> all-trans-Octaprenyl diphosphate. trans,trans-Farnesyl diphosphate + 5 Isopentenyl diphosphate <=> all-trans-Octaprenyl diphosphate + 5 Diphosphate (R09248, EC 2.5.1.90). Catalysed by octaprenyl-diphosphate synthase: IPZ59_08160.
* S-Farnesyl protein <=> Protein C-terminal S-farnesyl-L-cysteine. S-Farnesyl protein + H2O <=> Protein C-terminal S-farnesyl-L-cysteine + Peptide (R09845, EC 3.4.24.84). Catalysed by STE24 endopeptidase: IPZ59_02155.
* Acyl-carrier protein + Malonyl-CoA <=> Malonyl-[acyl-carrier protein]. Malonyl-CoA + Acyl-carrier protein <=> CoA + Malonyl-[acyl-carrier protein] (R01626, EC 2.3.1.39). Catalysed by [acyl-carrier-protein] S-malonyltransferase: fabD (IPZ59_00745).
* Acetyl-CoA <=> Malonyl-CoA. ATP + Acetyl-CoA + HCO3- <=> ADP + Orthophosphate + Malonyl-CoA (R00742, EC 6.4.1.2). Catalysed by acetyl-CoA carboxylase, biotin carboxylase subunit: accC (IPZ59_17480); acetyl-CoA carboxylase carboxyl transferase subunit alpha: IPZ59_13865; acetyl-CoA carboxylase carboxyl transferase subunit beta: IPZ59_05510; acetyl-CoA carboxylase biotin carboxyl carrier protein: accB (IPZ59_17475).
* Acetaldehyde <=> Acetate. Acetaldehyde + NAD+ + H2O <=> Acetate + NADH + H+ (R00710, EC 1.2.1.3). Catalysed by aldehyde dehydrogenase (NAD+): IPZ59_03700.
* Acetate <=> Acetyl-CoA. ATP + Acetate + CoA <=> AMP + Diphosphate + Acetyl-CoA (R00235, EC 6.2.1.1). Catalysed by acetyl-CoA synthetase: acs (IPZ59_06290).
* Propanoyl-CoA + Acetyl-CoA <=> 2-Methylacetoacetyl-CoA. Propanoyl-CoA + Acetyl-CoA <=> CoA + 2-Methylacetoacetyl-CoA (R00927, EC 2.3.1.16). Catalysed by acetyl-CoA acyltransferase: IPZ59_04770.
* cis-beta-D-Glucosyl-2-hydroxycinnamate <=> cis-2-Hydroxycinnamate. cis-beta-D-Glucosyl-2-hydroxycinnamate + H2O <=> cis-2-Hydroxycinnamate + D-Glucose (R04998, EC 3.2.1.21). Catalysed by beta-glucosidase: IPZ59_06885, bglX (IPZ59_11175).
* Acetaldehyde <=> Acetate. Acetaldehyde + NADP+ + H2O <=> Acetate + NADPH + H+ (R00711, EC 1.2.1.-). Catalysed by aldehyde dehydrogenase: IPZ59_19325.
* Malonyl-CoA <=> Dodecanoyl-[acyl-carrier protein]. Malonyl-CoA + Acetyl-CoA <=> Dodecanoyl-[acyl-carrier protein] (R11671). Catalysed by 3-oxoacyl-[acyl-carrier protein] reductase: fabG (IPZ59_01520), IPZ59_05680; enoyl-[acyl-carrier protein] reductase I: IPZ59_02345; [acyl-carrier-protein] S-malonyltransferase: fabD.
* L-Aspartate <=> Oxaloacetate. L-Aspartate + 2-Oxoglutarate <=> Oxaloacetate + L-Glutamate (R00355, EC 2.6.1.1). Catalysed by aspartate aminotransferase: IPZ59_19715.
* Oxaloacetate <=> Phosphoenolpyruvate. ATP + Oxaloacetate <=> ADP + Phosphoenolpyruvate + CO2 (R00341, EC 4.1.1.49). Catalysed by phosphoenolpyruvate carboxykinase (ATP): pckA (IPZ59_16435).
* Pyruvate <=> Phosphoenolpyruvate. ATP + Pyruvate + H2O <=> AMP + Phosphoenolpyruvate + Orthophosphate (R00199, EC 2.7.9.2). Catalysed by pyruvate, water dikinase: IPZ59_19525, ppsA (IPZ59_20180).
* Pyruvate <=> Phosphoenolpyruvate. ATP + Pyruvate <=> ADP + Phosphoenolpyruvate (R00200, EC 2.7.1.40). Catalysed by pyruvate kinase: IPZ59_06180, pyk (IPZ59_17655).
* Pyruvate <=> Acetyl-CoA. Pyruvate + CoA + NAD+ <=> Acetyl-CoA + CO2 + NADH + H+ (R00209, EC 1.2.1.104). Catalysed by pyruvate dehydrogenase E1 component subunit alpha: pdhA (IPZ59_07900); pyruvate dehydrogenase E1 component subunit beta: IPZ59_19000; dihydrolipoyl dehydrogenase: lpdA; pyruvate dehydrogenase E2 component (dihydrolipoyllysine-residue acetyltransferase): IPZ59_10415.
* Oxaloacetate <=> Phosphoenolpyruvate. GTP + Oxaloacetate <=> GDP + Phosphoenolpyruvate + CO2 (R00431, EC 4.1.1.32). Catalysed by phosphoenolpyruvate carboxykinase (GTP): IPZ59_05135.
* Oxaloacetate <=> Phosphoenolpyruvate. ITP + Oxaloacetate <=> IDP + Phosphoenolpyruvate + CO2 (R00726, EC 4.1.1.32). Catalysed by phosphoenolpyruvate carboxykinase (GTP): IPZ59_05135.
* Sinapyl alcohol <=> Syringyl lignin (R03919, EC 1.11.1.21). Catalysed by catalase-peroxidase: katG (IPZ59_00435), katG (IPZ59_11695).
* Dopamine <=> 3,4-Dihydroxyphenylacetaldehyde. Dopamine + H2O + Oxygen <=> 3,4-Dihydroxyphenylacetaldehyde + Ammonia + Hydrogen peroxide (R04300, EC 1.4.3.4). Catalysed by monoamine oxidase: IPZ59_12285.
* L-Tyrosine <=> 3-(4-Hydroxyphenyl)pyruvate. L-Tyrosine + 2-Oxoglutarate <=> 3-(4-Hydroxyphenyl)pyruvate + L-Glutamate (R00734, EC 2.6.1.1, 2.6.1.9). Catalysed by aspartate aminotransferase: IPZ59_19715; histidinol-phosphate aminotransferase: IPZ59_13805, hisC, IPZ59_17575.
* L-Tyrosine <=> Tyramine. L-Tyrosine <=> Tyramine + CO2 (R00736, EC 4.1.1.25). Catalysed by tyrosine decarboxylase / aspartate 1-decarboxylase: IPZ59_03945.
* Coniferyl alcohol <=> Guaiacyl lignin (R02596, EC 1.11.1.21). Catalysed by catalase-peroxidase: katG.
* 4-Coumaryl alcohol <=> p-Hydroxyphenyl lignin (R04007, EC 1.11.1.21). Catalysed by catalase-peroxidase: katG.
* all-trans-Neurosporene <=> beta-Zeacarotene (R04801, EC 5.5.1.19). Catalysed by lycopene beta-cyclase: IPZ59_03660, IPZ59_15075.
* Dimethylallyl diphosphate <=> tRNA containing 6-isopentenyladenosine. Dimethylallyl diphosphate + tRNA adenine <=> Diphosphate + tRNA containing 6-isopentenyladenosine (R01122, EC 2.5.1.75). Catalysed by tRNA dimethylallyltransferase: miaA (IPZ59_17610).
* Dimethylallyl diphosphate <=> 1-Hydroxy-2-methyl-2-butenyl 4-diphosphate. Dimethylallyl diphosphate + 2 Oxidized ferredoxin + H2O <=> 1-Hydroxy-2-methyl-2-butenyl 4-diphosphate + 2 Reduced ferredoxin + 2 H+ (R08210, EC 1.17.7.4). Catalysed by 4-hydroxy-3-methylbut-2-en-1-yl diphosphate reductase: IPZ59_01770, IPZ59_03510.
* Menaquinone <=> Menaquinol. Menaquinone + H+ + NADH <=> Menaquinol + NAD+ (R02964, EC 1.6.5.2). Catalysed by NAD(P)H dehydrogenase (quinone): IPZ59_12470.
* Phylloquinol <=> Phylloquinone. Phylloquinone + NADH + H+ <=> Phylloquinol + NAD+ (R03816, EC 1.6.5.2). Catalysed by NAD(P)H dehydrogenase (quinone): IPZ59_12470.
* L-Valine <=> 3-Methyl-2-oxobutanoic acid. L-Valine + H2O + NAD+ <=> 3-Methyl-2-oxobutanoic acid + Ammonia + NADH + H+ (R01434, EC 1.4.1.9). Catalysed by leucine dehydrogenase: IPZ59_03130.
* L-Isoleucine <=> (S)-3-Methyl-2-oxopentanoic acid. L-Isoleucine + NAD+ + H2O <=> (S)-3-Methyl-2-oxopentanoic acid + Ammonia + NADH + H+ (R02196, EC 1.4.1.9). Catalysed by leucine dehydrogenase: IPZ59_03130.
* 2-Oxoglutarate <=> Succinyl-CoA. 2-Oxoglutarate + CoA + NAD+ <=> Succinyl-CoA + CO2 + NADH + H+ (R08549, EC 1.2.1.105). Catalysed by 2-oxoglutarate dehydrogenase E1 component: IPZ59_07850; dihydrolipoyl dehydrogenase: lpdA; 2-oxoglutarate dehydrogenase E2 component (dihydrolipoamide succinyltransferase): odhB (IPZ59_07855), IPZ59_12910.
* L-Glutamate <=> 2-Oxoglutarate. 2 L-Glutamate + NADP+ <=> L-Glutamine + 2-Oxoglutarate + NADPH + H+ (R00114, EC 1.4.1.13). Catalysed by glutamate synthase (NADPH) large chain: gltB (IPZ59_03290); glutamate synthase (NADPH) small chain: IPZ59_03295.
* L-Glutamate <=> L-Glutamyl 5-phosphate. ATP + L-Glutamate <=> ADP + L-Glutamyl 5-phosphate (R00239, EC 2.7.2.11). Catalysed by glutamate 5-kinase: proB (IPZ59_11995).
* N-Acetyl-L-glutamate <=> N-Acetyl-L-glutamate 5-phosphate. ATP + N-Acetyl-L-glutamate <=> ADP + N-Acetyl-L-glutamate 5-phosphate (R02649, EC 2.7.2.8). Catalysed by acetylglutamate kinase: argB (IPZ59_13695).
* Uroporphyrinogen I <=> Coproporphyrinogen I. Uroporphyrinogen I <=> Coproporphyrinogen I + 4 CO2 (R04972, EC 4.1.1.37). Catalysed by uroporphyrinogen decarboxylase: hemE.
* Protoporphyrin <=> Magnesium protoporphyrin. ATP + Protoporphyrin + Magnesium cation + H2O <=> ADP + Orthophosphate + Magnesium protoporphyrin + 2 H+ (R03877, EC 6.6.1.1). Catalysed by magnesium chelatase subunit I: IPZ59_04000.
* Heme <=> Heme O. Heme + H2O + trans,trans-Farnesyl diphosphate <=> Heme O + Diphosphate (R07411, EC 2.5.1.141). Catalysed by heme o synthase: cyoE (IPZ59_09800).
* Heme O <=> Heme A. Heme O + H2O + 2 Acceptor <=> Heme A + 2 Reduced acceptor (R07412, EC 1.17.99.9). Catalysed by heme a synthase: IPZ59_09795.
* 3-Phospho-D-glycerate <=> 3-Phospho-D-glyceroyl phosphate. ATP + 3-Phospho-D-glycerate <=> ADP + 3-Phospho-D-glyceroyl phosphate (R01512, EC 2.7.2.3). Catalysed by phosphoglycerate kinase: IPZ59_08870.
* 3-Phospho-D-glycerate <=> 3-Phosphonooxypyruvate. 3-Phospho-D-glycerate + NAD+ <=> 3-Phosphonooxypyruvate + NADH + H+ (R01513, EC 1.1.1.95). Catalysed by D-3-phosphoglycerate dehydrogenase / 2-oxoglutarate reductase: serA (IPZ59_13770), IPZ59_16780.
* L-Serine <=> Pyruvate. L-Serine <=> Pyruvate + Ammonia (R00220, EC 4.3.1.17). Catalysed by L-serine dehydratase: sdaAA (IPZ59_02850), sdaAB (IPZ59_10930).
* L-Serine <=> L-Cysteine. L-Serine + Hydrogen sulfide <=> L-Cysteine + H2O (R00891, EC 4.2.1.22). Catalysed by cystathionine beta-synthase: IPZ59_09915.
* L-Serine <=> L-Cystathionine. L-Serine + L-Homocysteine <=> L-Cystathionine + H2O (R01290, EC 4.2.1.22). Catalysed by cystathionine beta-synthase: IPZ59_09915.
* L-Cystathionine <=> L-Homocysteine. L-Cystathionine + H2O <=> L-Homocysteine + Ammonia + Pyruvate (R01286, EC 4.4.1.13). Catalysed by cysteine-S-conjugate beta-lyase: IPZ59_19895.
* L-Homocysteine <=> L-Methionine. 5-Methyltetrahydrofolate + L-Homocysteine <=> Tetrahydrofolate + L-Methionine (R00946, EC 2.1.1.13). Catalysed by 5-methyltetrahydrofolate--homocysteine methyltransferase: IPZ59_13000, metH (IPZ59_13005).
* 2-(2'-Methylthio)ethylmalic acid <=> 3-(2'-Methylthio)ethylmalic acid (R08620, EC 4.2.1.170). Catalysed by 3-isopropylmalate/(R)-2-methylmalate dehydratase large subunit: leuC.
* 2-Oxo-5-methylthiopentanoic acid <=> Homomethionine. 2-Oxo-5-methylthiopentanoic acid + L-Amino acid <=> Homomethionine + 2-Oxo acid (R08622, EC 2.6.1.-). Catalysed by branched-chain amino acid aminotransferase: IPZ59_10935, IPZ59_18570.
* D-Glycerate <=> 2-Phospho-D-glycerate. D-Glycerate + ATP <=> 2-Phospho-D-glycerate + ADP (R08572, EC 2.7.1.165). Catalysed by glycerate 2-kinase: IPZ59_16170.
* 2-Phospho-D-glycerate <=> Phosphoenolpyruvate. 2-Phospho-D-glycerate <=> Phosphoenolpyruvate + H2O (R00658, EC 4.2.1.11). Catalysed by enolase 1/2/3: eno (IPZ59_09290).
* 2-Phospho-D-glycerate <=> 3-Phospho-D-glycerate (R01518, EC 5.4.2.12). Catalysed by 2,3-bisphosphoglycerate-independent phosphoglycerate mutase: IPZ59_07970.
* Ammonia <=> L-Glutamine. L-Glutamine + H2O <=> L-Glutamate + Ammonia (R00256, EC 3.5.1.2, 6.3.5.5). Catalysed by glutaminase: IPZ59_19395, glsA (IPZ59_19660); carbamoyl-phosphate synthase large subunit: carB; carbamoyl-phosphate synthase small subunit: carA.
* L-Proline <=> (S)-1-Pyrroline-5-carboxylate. L-Proline + NAD+ <=> (S)-1-Pyrroline-5-carboxylate + NADH + H+ (R01248, EC 1.5.1.2). Catalysed by pyrroline-5-carboxylate reductase: proC (IPZ59_12090).
* L-Proline <=> (S)-1-Pyrroline-5-carboxylate. L-Proline + NADP+ <=> (S)-1-Pyrroline-5-carboxylate + NADPH + H+ (R01251, EC 1.5.1.2). Catalysed by pyrroline-5-carboxylate reductase: proC.
* L-Proline <=> (S)-1-Pyrroline-5-carboxylate. L-Proline + Quinone <=> (S)-1-Pyrroline-5-carboxylate + Hydroquinone (R01253, EC 1.5.5.2). Catalysed by proline dehydrogenase: IPZ59_18630.
* ATP + Glycerol <=> ADP + sn-Glycerol 3-phosphate (R00847, EC 2.7.1.30). Catalysed by glycerol kinase: glpK (IPZ59_01810).
* Links 1-Acylglycerol and Glycerol. 1-Acylglycerol + H2O <=> Glycerol + Fatty acid (R01351, EC 3.1.1.23). Catalysed by acylglycerol lipase: IPZ59_17535.
* Links D-Glyceraldehyde and D-Glycerate. D-Glyceraldehyde + NAD+ + H2O <=> D-Glycerate + NADH + H+ (R01752, EC 1.2.1.3). Catalysed by aldehyde dehydrogenase (NAD+): IPZ59_03700.
* CDP-diacylglycerol <=> Phosphatidylserine. CDP-diacylglycerol + L-Serine <=> CMP + Phosphatidylserine (R01800, EC 2.7.8.8). Catalysed by CDP-diacylglycerol---serine O-phosphatidyltransferase: pssA (IPZ59_10645).

Name of this pathway: Biosynthesis of secondary metabolites - Mongoliitalea daihaiensis
KEGG pathway mda01110
